A KEGG organism pathway
Organism: Mastomys coucha (southern multimammate mouse) (Eukaryotes > Animals > Mammals > Rodents) (part 6 of 14)
Genes are placed on KEGG's reference pathway by orthology. The organism may not use every step.

Reaction sequence 94 (genes listed for only part of it)
(6) 3alpha,7alpha,12alpha-Trihydroxy-5beta-cholestane <=> 3alpha,7alpha,12alpha,26-Tetrahydroxy-5beta-cholestane. 3alpha,7alpha,12alpha-Trihydroxy-5beta-cholestane + Oxygen + 2 H+ + 2 Reduced adrenal ferredoxin <=> 3alpha,7alpha,12alpha,26-Tetrahydroxy-5beta-cholestane + H2O + 2 Oxidized adrenal ferredoxin (R04807, EC 1.14.15.15). Catalysed by cholestanetriol 26-monooxygenase: 116088582.
(7) 3alpha,7alpha,12alpha,26-Tetrahydroxy-5beta-cholestane <=> 3alpha,7alpha,12alpha-Trihydroxy-5beta-cholestan-26-al (R08759, EC 1.14.15.15). Catalysed by cholestanetriol 26-monooxygenase: 116088582.
(8) 3alpha,7alpha,12alpha-Trihydroxy-5beta-cholestan-26-al <=> 3alpha,7alpha,12alpha-Trihydroxy-5beta-cholestanoate. 3alpha,7alpha,12alpha-Trihydroxy-5beta-cholestan-26-al + Oxygen + 2 H+ + 2 Reduced adrenal ferredoxin <=> 3alpha,7alpha,12alpha-Trihydroxy-5beta-cholestanoate + H2O + 2 Oxidized adrenal ferredoxin (R08761, EC 1.14.15.15). Catalysed by cholestanetriol 26-monooxygenase: 116088582.
(9) 3alpha,7alpha,12alpha-Trihydroxy-5beta-cholestanoate <=> (25R)-3alpha,7alpha,12alpha-Trihydroxy-5beta-cholestan-26-oyl-CoA. 3alpha,7alpha,12alpha-Trihydroxy-5beta-cholestanoate + ATP + CoA <=> (25R)-3alpha,7alpha,12alpha-Trihydroxy-5beta-cholestan-26-oyl-CoA + AMP + Diphosphate (R08733, EC 6.2.1.7). Catalysed by solute carrier family 27 (fatty acid transporter), member 5: Slc27a5.
(10) (25R)-3alpha,7alpha,12alpha-Trihydroxy-5beta-cholestan-26-oyl-CoA <=> (25S)-3alpha,7alpha,12alpha-Trihydroxy-5beta-cholestan-26-oyl-CoA (R08734, EC 5.1.99.4). Catalysed by alpha-methylacyl-CoA racemase: Amacr (116083134).
(11) (25S)-3alpha,7alpha,12alpha-Trihydroxy-5beta-cholestan-26-oyl-CoA <=> (24E)-3alpha,7alpha,12alpha-Trihydroxy-5beta-cholest-24-enoyl-CoA. Reaction R08735 (Acox2), as in step 1 of reaction sequence 21.
(12) (24E)-3alpha,7alpha,12alpha-Trihydroxy-5beta-cholest-24-enoyl-CoA <=> (24R,25R)-3alpha,7alpha,12alpha,24-Tetrahydroxy-5beta-cholestanoyl-CoA. Reaction R04813 (Hsd17b4), as in step 2 of reaction sequence 21.
(13) (24R,25R)-3alpha,7alpha,12alpha,24-Tetrahydroxy-5beta-cholestanoyl-CoA <=> 3alpha,7alpha,12alpha-Trihydroxy-5beta-24-oxocholestanoyl-CoA. Reaction R04812 (Hsd17b4), as in step 3 of reaction sequence 21.
(14) 3alpha,7alpha,12alpha-Trihydroxy-5beta-24-oxocholestanoyl-CoA <=> Choloyl-CoA. Reaction R03719 (Scp2), as in step 4 of reaction sequence 21.
(15) Choloyl-CoA <=> Cholic acid. Choloyl-CoA + H2O <=> Cholic acid + CoA (R07296, EC 3.1.2.27). Catalysed by bile acid-CoA:amino acid N-acyltransferase: Baat, 116096003; acyl-CoA thioesterase 8: Acot8 (116091377).
(16) From the product of step 2: 7alpha-Hydroxycholest-4-en-3-one <=> 7alpha-Hydroxy-5beta-cholestan-3-one. 7alpha-Hydroxy-5beta-cholestan-3-one + NADP+ <=> 7alpha-Hydroxycholest-4-en-3-one + NADPH + H+ (R04817, EC 1.3.1.3). Catalysed by 3-oxo-5-beta-steroid 4-dehydrogenase: Akr1d1.
(17) 7alpha-Hydroxy-5beta-cholestan-3-one <=> 3alpha,7alpha-Dihydroxy-5beta-cholestane. Reaction R04818 or R04819. No gene is listed for this step.
(18) 3alpha,7alpha-Dihydroxy-5beta-cholestane <=> 3alpha,7alpha,26-Trihydroxy-5beta-cholestane. 3alpha,7alpha-Dihydroxy-5beta-cholestane + Oxygen + 2 H+ + 2 Reduced adrenal ferredoxin <=> 3alpha,7alpha,26-Trihydroxy-5beta-cholestane + H2O + 2 Oxidized adrenal ferredoxin (R04806, EC 1.14.15.15). Catalysed by cholestanetriol 26-monooxygenase: 116088582.
(19) 3alpha,7alpha,26-Trihydroxy-5beta-cholestane <=> 3alpha,7alpha-Dihydroxy-5beta-cholestan-26-al (R08758, EC 1.14.15.15). Catalysed by cholestanetriol 26-monooxygenase: 116088582.
(20) 3alpha,7alpha-Dihydroxy-5beta-cholestan-26-al <=> 3alpha,7alpha-Dihydroxy-5beta-cholestanate. 3alpha,7alpha-Dihydroxy-5beta-cholestan-26-al + Oxygen + 2 H+ + 2 Reduced adrenal ferredoxin <=> 3alpha,7alpha-Dihydroxy-5beta-cholestanate + H2O + 2 Oxidized adrenal ferredoxin (R08760, EC 1.14.15.15). Catalysed by cholestanetriol 26-monooxygenase: 116088582.
(21) 3alpha,7alpha-Dihydroxy-5beta-cholestanate <=> (25R)-3alpha,7alpha-Dihydroxy-5beta-cholestanoyl-CoA. 3alpha,7alpha-Dihydroxy-5beta-cholestanate + ATP + CoA <=> (25R)-3alpha,7alpha-Dihydroxy-5beta-cholestanoyl-CoA + AMP + Diphosphate (R08738, EC 6.2.1.7). Catalysed by solute carrier family 27 (fatty acid transporter), member 5: Slc27a5.
(22) (25R)-3alpha,7alpha-Dihydroxy-5beta-cholestanoyl-CoA <=> (25S)-3alpha,7alpha-Dihydroxy-5beta-cholestanoyl-CoA (R08739, EC 5.1.99.4). Catalysed by alpha-methylacyl-CoA racemase: Amacr.
(23) (25S)-3alpha,7alpha-Dihydroxy-5beta-cholestanoyl-CoA <=> (24E)-3alpha,7alpha-Dihydroxy-5beta-cholest-24-enoyl-CoA. Reaction R08740 (Acox2), as in step 5 of reaction sequence 21.
(24) (24E)-3alpha,7alpha-Dihydroxy-5beta-cholest-24-enoyl-CoA <=> (24R,25R)-3alpha,7alpha,24-Trihydroxy-5beta-cholestanoyl-CoA. Reaction R04809 (Hsd17b4), as in step 6 of reaction sequence 21.
(25) (24R,25R)-3alpha,7alpha,24-Trihydroxy-5beta-cholestanoyl-CoA <=> 3alpha,7alpha-Dihydroxy-5beta-24-oxocholestanoyl-CoA. Reaction R04810 (Hsd17b4), as in step 7 of reaction sequence 21.
(26) 3alpha,7alpha-Dihydroxy-5beta-24-oxocholestanoyl-CoA <=> Chenodeoxycholoyl-CoA. Reaction R04811 (Scp2), as in step 8 of reaction sequence 21.
(27) Chenodeoxycholoyl-CoA <=> Chenodeoxycholate. Chenodeoxycholate + CoA <=> Chenodeoxycholoyl-CoA + H2O (R03974, EC 3.1.2.27). Catalysed by bile acid-CoA:amino acid N-acyltransferase: Baat, 116096003; acyl-CoA thioesterase 8: Acot8.

Reaction sequence 95 (genes listed for only part of it)
(1) trans,trans-Farnesyl diphosphate <=> Presqualene diphosphate. 2 trans,trans-Farnesyl diphosphate <=> Diphosphate + Presqualene diphosphate (R00702, EC 2.5.1.21). Catalysed by farnesyl-diphosphate farnesyltransferase: Fdft1 (116085395).
(2) Presqualene diphosphate <=> Squalene. Presqualene diphosphate + NADPH + H+ <=> Diphosphate + Squalene + NADP+ (R02872, EC 2.5.1.21). Catalysed by farnesyl-diphosphate farnesyltransferase: Fdft1.
(3) Squalene <=> (S)-2,3-Epoxysqualene. Squalene + Oxygen + [Reduced NADPH---hemoprotein reductase] <=> (S)-2,3-Epoxysqualene + [Oxidized NADPH---hemoprotein reductase] + H2O (R02874, EC 1.14.14.17). Catalysed by squalene monooxygenase: Sqle (116082750).
(4) (S)-2,3-Epoxysqualene <=> Lanosterol (R03199, EC 5.4.99.7). Catalysed by lanosterol synthase: Lss (116075533).
(5) Lanosterol <=> 4,4-Dimethyl-5alpha-cholesta-8,14,24-trien-3beta-ol. Reaction R05640. No gene is listed for this step.
(6) 4,4-Dimethyl-5alpha-cholesta-8,14,24-trien-3beta-ol <=> 14-Demethyllanosterol. 14-Demethyllanosterol + NADP+ <=> 4,4-Dimethyl-5alpha-cholesta-8,14,24-trien-3beta-ol + NADPH + H+ (R05639, EC 1.3.1.70). Catalysed by Delta14-sterol reductase: Tm7sf2 (116103434); Delta14-sterol reductase (lamin-B receptor): Lbr (116067924).
(7) 14-Demethyllanosterol <=> 4alpha-Methylzymosterol-4-carboxylate. 14-Demethyllanosterol + 6 Ferrocytochrome b5 + 3 Oxygen + 6 H+ <=> 4alpha-Methylzymosterol-4-carboxylate + 6 Ferricytochrome b5 + 4 H2O (R07509, EC 1.14.18.9). Catalysed by methylsterol monooxygenase: Msmo1 (116069371).
(8) 4alpha-Methylzymosterol-4-carboxylate <=> 3-Keto-4-methylzymosterol. 4alpha-Methylzymosterol-4-carboxylate + NADP+ <=> 3-Keto-4-methylzymosterol + NADPH + H+ + CO2 (R07494, EC 1.1.1.170). Catalysed by sterol-4alpha-carboxylate 3-dehydrogenase (decarboxylating): Nsdhl (116085853).
(9) 3-Keto-4-methylzymosterol <=> 4alpha-Methylzymosterol. 3-Keto-4-methylzymosterol + NADPH + H+ <=> 4alpha-Methylzymosterol + NADP+ (R07495, EC 1.1.1.270). Catalysed by 17beta-estradiol 17-dehydrogenase / 3beta-hydroxysteroid 3-dehydrogenase: Hsd17b7 (116103156).
(10) 4alpha-Methylzymosterol <=> 4alpha-Carboxy-5alpha-cholesta-8,24-dien-3beta-ol. 4alpha-Methylzymosterol + 6 Ferrocytochrome b5 + 3 Oxygen + 6 H+ <=> 4alpha-Carboxy-5alpha-cholesta-8,24-dien-3beta-ol + 6 Ferricytochrome b5 + 4 H2O (R12403, EC 1.14.18.9). Catalysed by methylsterol monooxygenase: Msmo1.
(11) 4alpha-Carboxy-5alpha-cholesta-8,24-dien-3beta-ol <=> Zymosterone. 4alpha-Carboxy-5alpha-cholesta-8,24-dien-3beta-ol + NADP+ <=> Zymosterone + NADPH + H+ + CO2 (R12404, EC 1.1.1.170). Catalysed by sterol-4alpha-carboxylate 3-dehydrogenase (decarboxylating): Nsdhl.
(12) Zymosterone <=> Zymosterol. Zymosterone + NADPH + H+ <=> Zymosterol + NADP+ (R12405, EC 1.1.1.270). Catalysed by 17beta-estradiol 17-dehydrogenase / 3beta-hydroxysteroid 3-dehydrogenase: Hsd17b7.
(13) Zymosterol <=> 5alpha-Cholest-8-en-3beta-ol. Zymosterol + NADPH + H+ <=> 5alpha-Cholest-8-en-3beta-ol + NADP+ (R07498, EC 1.3.1.72). Catalysed by Delta24-sterol reductase: Dhcr24 (116096334).
(14) 5alpha-Cholest-8-en-3beta-ol <=> Lathosterol. Lathosterol <=> 5alpha-Cholest-8-en-3beta-ol (R03353, EC 5.3.3.5). Catalysed by cholestenol Delta-isomerase: Ebp (116068857).
(15) Lathosterol <=> 7-Dehydrocholesterol. Lathosterol + 2 Ferrocytochrome b5 + Oxygen + 2 H+ <=> 7-Dehydrocholesterol + 2 Ferricytochrome b5 + 2 H2O (R07215, EC 1.14.19.20). Catalysed by Delta7-sterol 5-desaturase: Sc5d (116072823).
(16) 7-Dehydrocholesterol <=> Cholesterol. Cholesterol + NAD+ <=> 7-Dehydrocholesterol + NADH + H+ (R01451, EC 1.3.1.21). Catalysed by 7-dehydrocholesterol reductase: Dhcr7 (116103276). Alternatively: Cholesterol + NADP+ <=> 7-Dehydrocholesterol + NADPH + H+ (R01456, EC 1.3.1.21). Catalysed by 7-dehydrocholesterol reductase: Dhcr7.

Reaction sequence 96 (genes listed for only part of it)
(1) D-Ribulose 1,5-bisphosphate <=> 2-Phosphoglycolate + 3-Phospho-D-glycerate. Reaction R03140. No gene is listed for this step.
(2) 2-Phosphoglycolate <=> Glycolate. 2-Phosphoglycolate + H2O <=> Glycolate + Orthophosphate (R01334, EC 3.1.3.18). Catalysed by phosphoglycolate phosphatase: Pgp (116078497).
(3) Glycolate + Oxygen <=> Glyoxylate + Hydrogen peroxide (R00475, EC 1.1.3.15). Catalysed by (S)-2-hydroxy-acid oxidase: Hao1 (116092378), 116093253.
(4) Hydrogen peroxide => Oxygen. 2 Hydrogen peroxide <=> Oxygen + 2 H2O (R00009, EC 1.11.1.6). Catalysed by catalase: Cat (116090569).
(5) From the product of step 3: Glyoxylate + L-Glutamate <=> 2-Oxoglutarate + Glycine. Glycine + 2-Oxoglutarate <=> Glyoxylate + L-Glutamate (R00372, EC 2.6.1.44). Catalysed by alanine-glyoxylate transaminase / (R)-3-amino-2-methylpropionate-pyruvate transaminase: Agxt2 (116083222); alanine-glyoxylate transaminase / serine-glyoxylate transaminase / serine-pyruvate transaminase: Agxt (116089309).
Alternative to step 5: Glyoxylate <=> Glycine. L-Alanine + Glyoxylate <=> Pyruvate + Glycine (R00369, EC 2.6.1.44). Catalysed by alanine-glyoxylate transaminase / (R)-3-amino-2-methylpropionate-pyruvate transaminase: Agxt2; alanine-glyoxylate transaminase / serine-glyoxylate transaminase / serine-pyruvate transaminase: Agxt.
(6) Glycine <=> L-Serine. Reaction R00945 (Shmt2, Shmt1), as in step 1 of reaction sequence 41.
(7) L-Serine + Glyoxylate <=> Hydroxypyruvate + Glycine (R00588, EC 2.6.1.45). Catalysed by alanine-glyoxylate transaminase / serine-glyoxylate transaminase / serine-pyruvate transaminase: Agxt.
(8) Hydroxypyruvate <=> D-Glycerate. D-Glycerate + NAD+ <=> Hydroxypyruvate + NADH + H+ (R01388, EC 1.1.1.81). Catalysed by glyoxylate/hydroxypyruvate reductase: Grhpr (116095934). Alternatively: D-Glycerate + NADP+ <=> Hydroxypyruvate + NADPH + H+ (R01392, EC 1.1.1.79, 1.1.1.81). Catalysed by glyoxylate/hydroxypyruvate reductase: Grhpr.
(9) D-Glycerate <=> 3-Phospho-D-glycerate. Reaction R01514. No gene is listed for this step.
(10) From the product of step 7: Glycine <=> Ammonia. Reaction R01221 (Gldc, Dld, Amt, Gcsh, 116086274), as in step 4 of reaction sequence 56.

Reaction sequence 97 (genes listed for only part of it)
(1) GTP <=> Formamidopyrimidine nucleoside triphosphate. Reaction R00428 (Gch1), as in step 1 of reaction sequence 33.
(2) Formamidopyrimidine nucleoside triphosphate <=> 2,5-Diaminopyrimidine nucleoside triphosphate. Reaction R05046 (Gch1), as in step 2 of reaction sequence 33.
(3) 2,5-Diaminopyrimidine nucleoside triphosphate <=> 2,5-Diamino-6-(5'-triphosphoryl-3',4'-trihydroxy-2'-oxopentyl)-amino-4-oxopyrimidine. Reaction R05048 (Gch1), as in step 3 of reaction sequence 33.
(4) 2,5-Diamino-6-(5'-triphosphoryl-3',4'-trihydroxy-2'-oxopentyl)-amino-4-oxopyrimidine <=> 7,8-Dihydroneopterin 3'-triphosphate. Reaction R04639 (Gch1), as in step 4 of reaction sequence 33.
(5) 7,8-Dihydroneopterin 3'-triphosphate <=> Dihydroneopterin phosphate. Reaction R04638. No gene is listed for this step.
(6) Dihydroneopterin phosphate <=> 7,8-Dihydroneopterin. Reaction R04621. No gene is listed for this step.
Alternative to steps 5-6: 7,8-Dihydroneopterin 3'-triphosphate <=> 7,8-Dihydroneopterin. 7,8-Dihydroneopterin 3'-triphosphate + 3 H2O <=> 7,8-Dihydroneopterin + 3 Orthophosphate (R04620, EC 3.1.3.1). Catalysed by alkaline phosphatase: 116088709, 116088710, 116089267, 116089268, Alpl (116096886).
(7) 7,8-Dihydroneopterin <=> 6-(Hydroxymethyl)-7,8-dihydropterin. Reaction R03504. No gene is listed for this step.
(8) 6-(Hydroxymethyl)-7,8-dihydropterin <=> 6-Hydroxymethyl-7,8-dihydropterin diphosphate. Reaction R03503. No gene is listed for this step.
(9) From the product of step 7: 6-(Hydroxymethyl)-7,8-dihydropterin <=> Dihydropteroate. Reaction R03066. No gene is listed for this step.
(10) From the product of step 8: 6-Hydroxymethyl-7,8-dihydropterin diphosphate <=> Dihydropteroate. Reaction R03067. No gene is listed for this step.
(11) Dihydropteroate <=> Dihydrofolate. ATP + Dihydropteroate + L-Glutamate <=> ADP + Orthophosphate + Dihydrofolate (R02237, EC 6.3.2.17). Catalysed by folylpolyglutamate synthase: Fpgs (116090011).
(12) Dihydrofolate <=> Tetrahydrofolate. Tetrahydrofolate + NAD+ <=> Dihydrofolate + NADH + H+ (R00936, EC 1.5.1.3). Catalysed by dihydrofolate reductase: Dhfr (116083708). Alternatively: Tetrahydrofolate + NADP+ <=> Dihydrofolate + NADPH + H+ (R00939, EC 1.5.1.3). Catalysed by dihydrofolate reductase: Dhfr.

Reaction sequence 98 (genes listed for only part of it)
(1) L-Methionine <=> S-Adenosyl-L-methionine. Reaction R00177 (Mat2b, Mat1a, Mat2a), as in step 1 of reaction sequence 50.
(2) S-Adenosyl-L-methionine <=> S-Adenosylmethioninamine. S-Adenosyl-L-methionine + H+ <=> S-Adenosylmethioninamine + CO2 (R00178, EC 4.1.1.50). Catalysed by S-adenosylmethionine decarboxylase: Amd1 (116075407), 116081129.
(3) S-Adenosylmethioninamine <=> 5'-Methylthioadenosine. S-Adenosylmethioninamine + Putrescine <=> 5'-Methylthioadenosine + Spermidine (R01920, EC 2.5.1.16). Catalysed by spermidine synthase: Srm (116095678).
(4) 5'-Methylthioadenosine <=> 5-Methylthio-D-ribose. Reaction R01401. No gene is listed for this step.
(5) 5-Methylthio-D-ribose <=> S-Methyl-5-thio-D-ribose 1-phosphate. Reaction R04143. No gene is listed for this step.
Alternative to steps 4-5: 5'-Methylthioadenosine <=> S-Methyl-5-thio-D-ribose 1-phosphate. 5'-Methylthioadenosine + Orthophosphate <=> Adenine + S-Methyl-5-thio-D-ribose 1-phosphate (R01402, EC 2.4.2.28). Catalysed by 5'-methylthioadenosine phosphorylase: Mtap (116096223); purine-nucleoside/S-methyl-5'-thioadenosine phosphorylase / adenosine deaminase: Lacc1.
(6) S-Methyl-5-thio-D-ribose 1-phosphate <=> S-Methyl-5-thio-D-ribulose 1-phosphate. Reaction R04420. No gene is listed for this step.
(7) S-Methyl-5-thio-D-ribulose 1-phosphate <=> 2,3-Diketo-5-methylthiopentyl-1-phosphate. S-Methyl-5-thio-D-ribulose 1-phosphate <=> 2,3-Diketo-5-methylthiopentyl-1-phosphate + H2O (R07392, EC 4.2.1.109). Catalysed by methylthioribulose-1-phosphate dehydratase: Apip (116090567).
(8) 2,3-Diketo-5-methylthiopentyl-1-phosphate <=> 2-Hydroxy-3-keto-5-methylthiopentenyl-1-phosphate. Reaction R07393. No gene is listed for this step.
(9) 2-Hydroxy-3-keto-5-methylthiopentenyl-1-phosphate <=> 1,2-Dihydroxy-5-(methylthio)pent-1-en-3-one. Reaction R07394. No gene is listed for this step.
Alternative to steps 8-9: 2,3-Diketo-5-methylthiopentyl-1-phosphate <=> 1,2-Dihydroxy-5-(methylthio)pent-1-en-3-one. 2,3-Diketo-5-methylthiopentyl-1-phosphate + H2O <=> 1,2-Dihydroxy-5-(methylthio)pent-1-en-3-one + Orthophosphate (R07395, EC 3.1.3.77). Catalysed by enolase-phosphatase E1: Enoph1 (116067925).
(10) 1,2-Dihydroxy-5-(methylthio)pent-1-en-3-one <=> 4-Methylthio-2-oxobutanoic acid. 1,2-Dihydroxy-5-(methylthio)pent-1-en-3-one + Oxygen <=> 4-Methylthio-2-oxobutanoic acid + Formate (R07364, EC 1.13.11.54). Catalysed by 1,2-dihydroxy-3-keto-5-methylthiopentene dioxygenase: Adi1 (116080622).
(11) 4-Methylthio-2-oxobutanoic acid <=> L-Methionine. 4-Methylthio-2-oxobutanoic acid + L-Glutamate <=> L-Methionine + 2-Oxoglutarate (R07396, EC 2.6.1.5). Catalysed by tyrosine aminotransferase: Tat.

Reaction sequence 99
(1) L-Glutamine <=> Carbamoyl phosphate. 2 ATP + L-Glutamine + HCO3- + H2O <=> 2 ADP + Orthophosphate + L-Glutamate + Carbamoyl phosphate (R00575, EC 6.3.5.5). Catalysed by carbamoyl-phosphate synthase / aspartate carbamoyltransferase / dihydroorotase: Cad (116079655).
(2) Carbamoyl phosphate <=> N-Carbamoyl-L-aspartate. Carbamoyl phosphate + L-Aspartate <=> Orthophosphate + N-Carbamoyl-L-aspartate (R01397, EC 2.1.3.2). Catalysed by carbamoyl-phosphate synthase / aspartate carbamoyltransferase / dihydroorotase: Cad.
(3) N-Carbamoyl-L-aspartate <=> (S)-Dihydroorotate. (S)-Dihydroorotate + H2O <=> N-Carbamoyl-L-aspartate (R01993, EC 3.5.2.3). Catalysed by carbamoyl-phosphate synthase / aspartate carbamoyltransferase / dihydroorotase: Cad.
(4) (S)-Dihydroorotate <=> Orotate. (S)-Dihydroorotate + Quinone <=> Orotate + Hydroquinone (R01868, EC 1.3.5.2). Catalysed by dihydroorotate dehydrogenase: Dhodh (116070151).
(5) Orotate + 5-Phospho-alpha-D-ribose 1-diphosphate <=> Orotidine 5'-phosphate. Orotidine 5'-phosphate + Diphosphate <=> Orotate + 5-Phospho-alpha-D-ribose 1-diphosphate (R01870, EC 2.4.2.10). Catalysed by uridine monophosphate synthetase: Umps (116085845).
(6) Orotidine 5'-phosphate <=> UMP. Orotidine 5'-phosphate <=> UMP + CO2 (R00965, EC 4.1.1.23). Catalysed by uridine monophosphate synthetase: Umps.

Reaction sequence 100 (genes listed for only part of it)
(1) Propanoyl-CoA <=> Propenoyl-CoA. Electron-transferring flavoprotein + Propanoyl-CoA <=> Reduced electron-transferring flavoprotein + Propenoyl-CoA (R04432, EC 1.3.8.1). Catalysed by butyryl-CoA dehydrogenase: Acads. Alternatively: Propanoyl-CoA + Oxygen <=> Propenoyl-CoA + Hydrogen peroxide (R12356, EC 1.3.3.6). Catalysed by acyl-CoA oxidase: Acox3, Acox1.
(2) Propenoyl-CoA <=> 3-Hydroxypropionyl-CoA. 3-Hydroxypropionyl-CoA <=> Propenoyl-CoA + H2O (R03045, EC 4.2.1.17). Catalysed by enoyl-CoA hydratase: Echs1; enoyl-CoA hydratase / 3-hydroxyacyl-CoA dehydrogenase / 3,2-trans-enoyl-CoA isomerase: Ehhadh; enoyl-CoA hydratase / long-chain 3-hydroxyacyl-CoA dehydrogenase: Hadha.
(3) 3-Hydroxypropionyl-CoA <=> 3-Hydroxypropanoate. 3-Hydroxypropanoate + CoA <=> 3-Hydroxypropionyl-CoA + H2O (R03158, EC 3.1.2.4). Catalysed by 3-hydroxyisobutyryl-CoA hydrolase: Hibch (116088400).
(4) 3-Hydroxypropanoate <=> 3-Oxopropanoate. Reaction R01608. No gene is listed for this step.
(5) 3-Oxopropanoate <=> Acetyl-CoA. 3-Oxopropanoate + CoA + NAD+ <=> Acetyl-CoA + CO2 + NADH + H+ (R00705, EC 1.2.1.18, 1.2.1.27). Catalysed by malonate-semialdehyde dehydrogenase (acetylating) / methylmalonate-semialdehyde dehydrogenase: Aldh6a1 (116079565). Alternatively: 3-Oxopropanoate + CoA + NADP+ <=> Acetyl-CoA + CO2 + NADPH + H+ (R00706, EC 1.2.1.18). Catalysed by malonate-semialdehyde dehydrogenase (acetylating) / methylmalonate-semialdehyde dehydrogenase: Aldh6a1.

Reaction sequence 101 (genes listed for only part of it)
(1) Xanthine <=> Urate. Reaction R02103 (Xdh), as in step 7 of reaction sequence 15. Alternatively: Reaction R02107 (Xdh), as in step 7 of reaction sequence 15.
(2) Urate <=> 5-Hydroxyisourate. Urate + Oxygen + H2O <=> 5-Hydroxyisourate + Hydrogen peroxide (R02106, EC 1.7.3.3). Catalysed by urate oxidase: 116094386.
(3) 5-Hydroxyisourate <=> 5-Hydroxy-2-oxo-4-ureido-2,5-dihydro-1H-imidazole-5-carboxylate. 5-Hydroxyisourate + H2O <=> 5-Hydroxy-2-oxo-4-ureido-2,5-dihydro-1H-imidazole-5-carboxylate (R06601, EC 3.5.2.17). Catalysed by 5-hydroxyisourate hydrolase: 116103191.
(4) 5-Hydroxy-2-oxo-4-ureido-2,5-dihydro-1H-imidazole-5-carboxylate <=> (S)-Allantoin. 5-Hydroxy-2-oxo-4-ureido-2,5-dihydro-1H-imidazole-5-carboxylate <=> (S)-Allantoin + CO2 (R06604, EC 4.1.1.97). Catalysed by 2-oxo-4-hydroxy-4-carboxy-5-ureidoimidazoline decarboxylase: Urad (116104716).
(5) (S)-Allantoin <=> Allantoate. Reaction R02425. No gene is listed for this step.
(6) Allantoate <=> Urea. Allantoate + H2O <=> (S)-Ureidoglycolate + Urea (R02422, EC 3.5.3.4). Catalysed by allantoicase: Allc (116080073).

Reaction sequence 102 (genes listed for only part of it)
(1) L-Glutamyl-tRNA(Glu) <=> (S)-4-Amino-5-oxopentanoate. Reaction R04109. No gene is listed for this step.
(2) (S)-4-Amino-5-oxopentanoate <=> 5-Aminolevulinate. Reaction R02272. No gene is listed for this step.
(3) 5-Aminolevulinate <=> Porphobilinogen. Reaction R00036 (Alad), as in step 2 of reaction sequence 20.
(4) Porphobilinogen <=> Hydroxymethylbilane. Reaction R00084 (Hmbs), as in step 3 of reaction sequence 20.
(5) Hydroxymethylbilane <=> Uroporphyrinogen III. Reaction R03165 (Uros), as in step 4 of reaction sequence 20.
(6) Uroporphyrinogen III <=> Coproporphyrinogen III. Reaction R03197 (Urod), as in step 5 of reaction sequence 20.
(7) Coproporphyrinogen III <=> Coproporphyrin III. Coproporphyrinogen III + 3 Oxygen <=> Coproporphyrin III + 3 Hydrogen peroxide (R04178, EC 1.3.3.15). Catalysed by protoporphyrinogen/coproporphyrinogen III oxidase: Ppox.
(8) Coproporphyrin III <=> Fe-coproporphyrin III. Fe-coproporphyrin III + 2 H+ <=> Coproporphyrin III + Fe2+ (R11329, EC 4.99.1.9). Catalysed by protoporphyrin/coproporphyrin ferrochelatase: Fech.
(9) Fe-coproporphyrin III <=> Heme. Reaction R11522. No gene is listed for this step.

Reaction sequence 103 (genes listed for only part of it)
(1) L-Aspartate <=> Iminoaspartate. L-Aspartate + NAD+ <=> Iminoaspartate + NADH + H+ (R07410, EC 1.4.1.21). Catalysed by aspartate dehydrogenase: Aspdh (116102127). Alternatively: L-Aspartate + NADP+ <=> Iminoaspartate + NADPH + H+ (R07407, EC 1.4.1.21). Catalysed by aspartate dehydrogenase: Aspdh.
(2) Iminoaspartate <=> Quinolinate. Reaction R04292. No gene is listed for this step.
(3) Quinolinate <=> Nicotinate D-ribonucleotide. Reaction R03348 (Qprt), as in step 7 of reaction sequence 22.
(4) Nicotinate D-ribonucleotide <=> Deamino-NAD+. Reaction R03005 (Nmnat3, Nmnat1, Nmnat2), as in step 8 of reaction sequence 22.
(5) Deamino-NAD+ <=> NAD+. Reaction R00257 (Nadsyn1), as in step 9 of reaction sequence 22.

Reaction sequence 104
(1) Octanoyl-[acp] <=> [Lipoyl-carrier protein E2]-N6-octanoyl-L-lysine. Octanoyl-[acp] + Lipoyl-carrier protein E2 <=> [Lipoyl-carrier protein E2]-N6-octanoyl-L-lysine + Acyl-carrier protein (R12427, EC 2.3.1.181). Catalysed by lipoyltransferase 1: Lipt1.
(2) [Lipoyl-carrier protein E2]-N6-octanoyl-L-lysine <=> Enzyme N6-(dihydrolipoyl)lysine. [Lipoyl-carrier protein E2]-N6-octanoyl-L-lysine + [Fe-S] cluster scaffold protein carrying a [4Fe-4S]2+ cluster + 2 S-Adenosyl-L-methionine + 2 Reduced [2Fe-2S] ferredoxin + 8 H+ <=> Enzyme N6-(dihydrolipoyl)lysine + [Fe-S] cluster scaffold protein + 2 Hydrogen sulfide + 4 Fe2+ + 2 L-Methionine + 2 5'-Deoxyadenosine + 2 Oxidized [2Fe-2S] ferredoxin (R12423, EC 2.8.1.8). Catalysed by lipoyl synthase: Lias.
(3) From the substrate of step 1: Octanoyl-[acp] <=> [Glycine cleavage system H]-N6-octanoyl-L-lysine. Reaction R12428 (Lipt2), as in step 1 of reaction sequence 81.
(4) [Glycine cleavage system H]-N6-octanoyl-L-lysine <=> Dihydrolipoylprotein. Reaction R12424 (Lias), as in step 2 of reaction sequence 81.

Reaction sequence 105 (genes listed for only part of it)
(1) L-Tryptophan <=> 5-Hydroxy-L-tryptophan. Tetrahydrobiopterin + L-Tryptophan + Oxygen <=> 5-Hydroxy-L-tryptophan + Dihydrobiopterin + H2O (R01814, EC 1.14.16.4). Catalysed by tryptophan 5-monooxygenase: Tph2 (116076348), Tph1 (116102248).
(2) 5-Hydroxy-L-tryptophan <=> Serotonin. 5-Hydroxy-L-tryptophan <=> Serotonin + CO2 (R02701, EC 4.1.1.28). Catalysed by aromatic-L-amino-acid/L-tryptophan decarboxylase: Ddc.
(3) Serotonin <=> N-Acetylserotonin. Acetyl-CoA + Serotonin <=> CoA + N-Acetylserotonin (R02911, EC 2.3.1.87). Catalysed by arylalkylamine N-acetyltransferase: Aanat (116077976).
(4) N-Acetylserotonin <=> Melatonin. Reaction R03130. No gene is listed for this step.

Reaction sequence 106 (genes listed for only part of it)
(1) Progesterone <=> 11-Deoxycorticosterone. Progesterone + [Reduced NADPH---hemoprotein reductase] + Oxygen <=> 11-Deoxycorticosterone + [Oxidized NADPH---hemoprotein reductase] + H2O (R02213, EC 1.14.14.16). Catalysed by steroid 21-monooxygenase: 116074685.
(2) 11-Deoxycorticosterone <=> Corticosterone. 11-Deoxycorticosterone + 2 Reduced ferredoxin + Oxygen + 2 H+ <=> Corticosterone + 2 Oxidized ferredoxin + H2O (R03851, EC 1.14.15.4). Catalysed by steroid 11beta-monooxygenase: 116073894, 116082436.
(3) Corticosterone <=> 18-Hydroxycorticosterone. Reaction R03262. No gene is listed for this step.
(4) 18-Hydroxycorticosterone <=> Aldosterone. Reaction R03263. No gene is listed for this step.

Reaction sequence 107 (genes listed for only part of it)
(1) Dimethylallyl diphosphate + Isopentenyl diphosphate <=> Geranyl diphosphate. Dimethylallyl diphosphate + Isopentenyl diphosphate <=> Diphosphate + Geranyl diphosphate (R01658, EC 2.5.1.1). Catalysed by farnesyl diphosphate synthase: Fdps (116093150).
(2) Geranyl diphosphate + Isopentenyl diphosphate <=> trans,trans-Farnesyl diphosphate. Geranyl diphosphate + Isopentenyl diphosphate <=> Diphosphate + trans,trans-Farnesyl diphosphate (R02003, EC 2.5.1.10). Catalysed by farnesyl diphosphate synthase: Fdps.
(3) trans,trans-Farnesyl diphosphate + Isopentenyl diphosphate <=> Geranylgeranyl diphosphate. Reaction R02061. No gene is listed for this step.

Reaction sequence 108 (genes listed for only part of it)
(1) Phosphatidate <=> CDP-diacylglycerol. CTP + Phosphatidate <=> Diphosphate + CDP-diacylglycerol (R01799, EC 2.7.7.41). Catalysed by phosphatidate cytidylyltransferase: Cds1 (116067977), Cds2 (116090974).
(2) CDP-diacylglycerol <=> Phosphatidylserine. Reaction R01800. No gene is listed for this step.
(3) Phosphatidylserine <=> Phosphatidylethanolamine. Phosphatidylserine <=> Phosphatidylethanolamine + CO2 (R02055, EC 4.1.1.65). Catalysed by phosphatidylserine decarboxylase: Pisd (116069781).

Further reactions
4alpha-Methyl-5alpha-ergosta-8,14,24(28)-trien-3beta-ol <=> 4alpha-Methylfecosterol. 4alpha-Methyl-5alpha-ergosta-8,14,24(28)-trien-3beta-ol + NADPH + H+ <=> 4alpha-Methylfecosterol + NADP+ (R07483, EC 1.3.1.70). Catalysed by Delta14-sterol reductase: Tm7sf2.
4alpha-Methylfecosterol <=> 24-Methylenelophenol (R07484, EC 5.3.3.5). Catalysed by cholestenol Delta-isomerase: Ebp.
Delta7-Avenasterol <=> 5-Dehydroavenasterol. Delta7-Avenasterol + 2 Ferrocytochrome b5 + Oxygen + 2 H+ <=> 5-Dehydroavenasterol + 2 Ferricytochrome b5 + 2 H2O (R07486, EC 1.14.19.20). Catalysed by Delta7-sterol 5-desaturase: Sc5d.
5-Dehydroavenasterol <=> Isofucosterol (R07487, EC 1.3.1.21). Catalysed by 7-dehydrocholesterol reductase: Dhcr7.
Isofucosterol <=> beta-Sitosterol. Isofucosterol + NADPH + H+ <=> beta-Sitosterol + NADP+ (R07488, EC 1.3.1.-). Catalysed by Delta24-sterol reductase: Dhcr24.
Episterol <=> 5-Dehydroepisterol. Episterol + 2 Ferrocytochrome b5 + Oxygen + 2 H+ <=> 5-Dehydroepisterol + 2 Ferricytochrome b5 + 2 H2O (R07491, EC 1.14.19.20). Catalysed by Delta7-sterol 5-desaturase: Sc5d.
5-Dehydroepisterol <=> 24-Methylenecholesterol (R07492, EC 1.3.1.21). Catalysed by 7-dehydrocholesterol reductase: Dhcr7.
24-Methylenecholesterol <=> Campesterol. 24-Methylenecholesterol + NADPH + H+ <=> Campesterol + NADP+ (R07493, EC 1.3.1.-). Catalysed by Delta24-sterol reductase: Dhcr24.
(3S)-Citramalyl-CoA <=> Acetyl-CoA + Pyruvate (R00237, EC 4.1.3.25). Catalysed by (S)-citramalyl-CoA lyase: Clybl (116084255).
OPC8-CoA <=> trans-2-Enoyl-OPC8-CoA. OPC8-CoA + FAD <=> trans-2-Enoyl-OPC8-CoA + FADH2 (R07888, EC 1.3.3.6). Catalysed by acyl-CoA oxidase: Acox3, Acox1.
3-Oxo-OPC8-CoA <=> OPC6-CoA. OPC6-CoA + Acetyl-CoA <=> CoA + 3-Oxo-OPC8-CoA (R07891, EC 2.3.1.16). Catalysed by acetyl-CoA acyltransferase 1: 116073717, 116073719.
OPC6-CoA <=> trans-2-Enoyl-OPC6-CoA. OPC6-CoA + FAD <=> trans-2-Enoyl-OPC6-CoA + FADH2 (R07892, EC 1.3.3.6). Catalysed by acyl-CoA oxidase: Acox3, Acox1.
3-Oxo-OPC6-CoA <=> OPC4-CoA. OPC4-CoA + Acetyl-CoA <=> CoA + 3-Oxo-OPC6-CoA (R07895, EC 2.3.1.16). Catalysed by acetyl-CoA acyltransferase 1: 116073717, 116073719.
OPC4-CoA <=> trans-2-Enoyl-OPC4-CoA. OPC4-CoA + FAD <=> trans-2-Enoyl-OPC4-CoA + FADH2 (R07896, EC 1.3.3.6). Catalysed by acyl-CoA oxidase: Acox3, Acox1.
3-Oxo-OPC4-CoA <=> (+)-7-Isojasmonic acid CoA. (+)-7-Isojasmonic acid CoA + Acetyl-CoA <=> CoA + 3-Oxo-OPC4-CoA (R07899, EC 2.3.1.16). Catalysed by acetyl-CoA acyltransferase 1: 116073717, 116073719.
Pyruvate <=> Oxaloacetate. ATP + Pyruvate + HCO3- <=> ADP + Orthophosphate + Oxaloacetate (R00344, EC 6.4.1.1). Catalysed by pyruvate carboxylase: Pc (116103338).
Citrate <=> Acetyl-CoA. ATP + Citrate + CoA <=> ADP + Orthophosphate + Acetyl-CoA + Oxaloacetate (R00352, EC 2.3.3.8). Catalysed by ATP citrate (pro-S)-lyase: Acly (116076949).

The pathway described above: Metabolic pathways - Mastomys coucha (southern multimammate mouse)
KEGG pathway mcoc01100
